Exchange and demand reactions in Rhodotorula toruloides NP11
Subsystem of Rhodosporidium toruloides-GEM_v1.3.0 (ranaabarghout/kinGEMs), a genome-scale metabolic model of Rhodotorula toruloides NP11. It holds 449 reactions.

Boundary reactions, extracellular, leaves the system: (1->3)-beta-D-glucan; (R)-carnitine; (R)-lactate; (R)-pantothenate; (R,R)-2,3-butanediol; (S)-3-methyl-2-oxopentanoate; (S)-lactate; (S)-malate; 1-(sn-glycero-3-phospho)-1D-myo-inositol; 2'-deoxyadenosine; 2'-deoxyinosine; 2-isopropylmalate; 2-methylbutanal; 2-methylbutanol; 2-oxoglutarate; 2-phenylethanol; 3-methylbutanal; 4-aminobenzoate; 5-aminolevulinate; 5-formyltetrahydrofolic acid; 7,8-diaminononanoate; 8-amino-7-oxononanoate; 9H-xanthine; acetaldehyde; adenine; adenosine 3',5'-bismonophosphate; adenosine; allantoate; allantoin; trehalose; alpha-D-glucosamine 6-phosphate; biotin; carbon dioxide; citrate; cytidine; cytosine; D-arabinose; D-fructose; D-galacturonate; D-glucitol; D-mannose; D-ribose; decanoate; dTTP; episterol; ergosterol; ethanol; ethanolamine; fecosterol; FMN; formate; fumarate; gamma-aminobutyrate; glutathione disulfide; glutathione; L-glycine; glycolaldehyde; glyoxylate; guanine; guanosine; H+; hypoxanthine; indol-3-ylacetaldehyde; inosine; iron(2+); isoamyl acetate; isoamylol; isobutanol; isobutyl acetate; isobutyraldehyde; L-alanine; L-arabinitol; L-arabinose; L-arginine; L-asparagine; L-aspartate; L-cysteine; L-glucitol; L-glutamate; L-glutamine; L-histidine; L-homoserine; L-isoleucine; L-leucine; L-lysine; L-methionine; L-phenylalanine; L-proline; L-serine; L-sorbose; L-threonine; L-tryptophan; L-tyrosine; L-valine; lanosterol; maltose; myo-inositol; nicotinate; NMN; ornithine; oxaloacetate; palmitate; palmitoleate; pectin; phenylacetaldehyde; phosphate; potassium; putrescine; pyridoxine; pyruvate; riboflavin; S-adenosyl-L-methionine; S-methyl-L-methionine; sn-glycero-3-phosphocholine; sodium; spermidine; spermine; stearate; succinate; sucrose; sulphate; sulphite; taurine; TDP; thiamine; TMP; tryptophol; uracil; uridine; H2O; xylitol; zymosterol; 14-demethyllanosterol; butyrate; hexanoate; oleate; raffinose; melibiose; D-arabinitol.
Boundary reactions, extracellular, closed by default: acetate; ammonium; D-glucose; D-xylose; oxygen; urea; (1->3)-beta-D-glucan; (R)-carnitine; (R)-lactate; (R)-mevalonate; (R)-pantothenate; (R,R)-2,3-butanediol; (S)-3-methyl-2-oxopentanoate; (S)-lactate; (S)-malate; 1-(sn-glycero-3-phospho)-1D-myo-inositol; 2'-deoxyadenosine; 2'-deoxyinosine; 2-isopropylmalate; 2-methylbutanal; 2-methylbutanol; 2-oxoglutarate; 2-phenylethanol; 3-methylbutanal; 4-aminobenzoate; 5-aminolevulinate; 5-formyltetrahydrofolic acid; 7,8-diaminononanoate; 8-amino-7-oxononanoate; 9H-xanthine; acetaldehyde; acetate; adenine; adenosine 3',5'-bismonophosphate; adenosine; allantoate; allantoin; trehalose; alpha-D-glucosamine 6-phosphate; biotin; carbon dioxide; choline; citrate; cytidine; cytosine; D-arabinose; D-fructose; D-galactose; D-galacturonate; D-glucitol; D-glucose; D-mannose; D-ribose; decanoate; dTTP; episterol; ergosterol; ethanol; ethanolamine; ethyl acetate; fecosterol; FMN; formate; fumarate; gamma-aminobutyrate; glutathione disulfide; glutathione; glycerol; L-glycine; glycolaldehyde; glyoxylate; guanine; guanosine; hypoxanthine; indol-3-ylacetaldehyde; inosine; isoamyl acetate; isoamylol; isobutanol; isobutyl acetate; isobutyraldehyde; L-alanine; L-arabinitol; L-arabinose; L-arginine; L-asparagine; L-aspartate; L-cysteine; L-glucitol; L-glutamate; L-glutamine; L-histidine; L-homoserine; L-isoleucine; L-leucine; L-lysine; L-methionine; L-phenylalanine; L-proline; L-serine; L-sorbose; L-threonine; L-tryptophan; L-tyrosine; L-valine; lanosterol; maltose; myo-inositol; nicotinate; NMN; ornithine; oxaloacetate; palmitate; palmitoleate; pectin; phenylacetaldehyde; putrescine; pyridoxine; pyruvate; riboflavin; S-adenosyl-L-methionine; S-methyl-L-methionine; sn-glycero-3-phosphocholine; spermidine; spermine; stearate; succinate; sucrose; sulphite; taurine; TDP; thiamine; TMP; tryptophol; uracil; urea; uridine; xylitol; zymosterol; 14-demethyllanosterol; ergosta-5,7,22,24(28)-tetraen-3beta-ol; butyrate; hexanoate; oleate; raffinose; melibiose; (1->3)-beta-D-glucan; (R)-carnitine; (R)-lactate; (R)-mevalonate.
Boundary reactions, extracellular, closed by default: (R)-pantothenate; (R,R)-2,3-butanediol; (S)-3-methyl-2-oxopentanoate; (S)-lactate; (S)-malate; 1-(sn-glycero-3-phospho)-1D-myo-inositol; 2'-deoxyadenosine; 2'-deoxyinosine; 2-isopropylmalate; 2-methylbutanal; 2-methylbutanol; 2-oxoglutarate; 2-phenylethanol; 3-methylbutanal; 4-aminobenzoate; 5-aminolevulinate; 5-formyltetrahydrofolic acid; 7,8-diaminononanoate; 8-amino-7-oxononanoate; 9H-xanthine; acetaldehyde; acetate; adenine; adenosine 3',5'-bismonophosphate; adenosine; allantoate; allantoin; trehalose; alpha-D-glucosamine 6-phosphate; ammonium; biotin; carbon dioxide; choline; citrate; cytidine; cytosine; D-arabinose; D-fructose; D-galactose; D-galacturonate; D-glucitol; D-glucose; D-mannose; D-ribose; D-xylose; decanoate; dTTP; episterol; ergosterol; ethanol; ethanolamine; ethyl acetate; fecosterol; FMN; formate; fumarate; gamma-aminobutyrate; glutathione disulfide; glutathione; glycerol; L-glycine; glycolaldehyde; glyoxylate; guanine; guanosine; H+; hypoxanthine; indol-3-ylacetaldehyde; inosine; iron(2+); isoamyl acetate; isoamylol; isobutanol; isobutyl acetate; isobutyraldehyde; L-alanine; L-arabinitol; L-arabinose; L-arginine; L-asparagine; L-aspartate; L-cysteine; L-glucitol; L-glutamate; L-glutamine; L-histidine; L-homoserine; L-isoleucine; L-leucine; L-lysine; L-methionine; L-phenylalanine; L-proline; L-serine; L-sorbose; L-threonine; L-tryptophan; L-tyrosine; L-valine; lanosterol; maltose; myo-inositol; nicotinate; NMN; ornithine; oxaloacetate; oxygen; palmitate; palmitoleate; pectin; phenylacetaldehyde; phosphate; potassium; putrescine; pyridoxine; pyruvate; riboflavin; S-adenosyl-L-methionine; S-methyl-L-methionine; sn-glycero-3-phosphocholine; sodium; spermidine; spermine; stearate; succinate; sucrose; sulphate; sulphite; taurine; TDP; thiamine; TMP; tryptophol; uracil; urea; uridine; H2O; xylitol; zymosterol; 14-demethyllanosterol; ergosta-5,7,22,24(28)-tetraen-3beta-ol; butyrate; hexanoate; oleate; raffinose; melibiose; D-arabinitol.
Boundary reactions, cytoplasm, leaves the system: biomass.
Boundary reactions, cytoplasm, closed by default: lipid backbone; lipid chain.
Boundary reactions, extracellular, enters the system: ammonium; D-xylose; H+; iron(2+); oxygen; phosphate; potassium; sodium; sulphate; H2O.